# Sulfur metabolism - Klebsiella pneumoniae subsp. pneumoniae KPNIH27
KEGG pathway kpz00920
Organism: Klebsiella pneumoniae subsp. pneumoniae KPNIH27 (Prokaryotes > Bacteria > Enterobacteria > Klebsiella)
Derived from the reference map by orthology, which does not show that the pathway is active here.
Only part of this genome's gene assignments is listed here.
Class: Metabolism > Energy metabolism

[Assimilatory sulfate reduction, sulfate => H2S (module M00176, complete in this genome)]
Step 1: Sulfate <=> Adenylyl sulfate. ATP + Sulfate <=> Diphosphate + Adenylyl sulfate (R00529, EC 2.7.7.4). Catalysed by sulfate adenylyltransferase subunit 1: cysN (KPNIH27_20230).
Step 2: Adenylyl sulfate => 3'-Phosphoadenylyl sulfate. ATP + Adenylyl sulfate <=> ADP + 3'-Phosphoadenylyl sulfate (R00509, EC 2.7.1.25). Catalysed by adenylylsulfate kinase: KPNIH27_20225.
Step 3: 3'-Phosphoadenylyl sulfate => Sulfite. Reaction R02021.
Step 4: Sulfite <=> Hydrogen sulfide. Hydrogen sulfide + 3 NADP+ + 3 H2O <=> Sulfite + 3 NADPH + 3 H+ (R00858, EC 1.8.1.2). Catalysed by sulfite reductase (NADPH) flavoprotein alpha-component: cysJ (KPNIH27_20310).

[Cysteine biosynthesis, serine => cysteine (module M00021, complete in this genome)]
Step 1: L-Serine => O-Acetyl-L-serine. L-Serine + Acetyl-CoA <=> O-Acetyl-L-serine + CoA (R00586, EC 2.3.1.30). Catalysed by serine O-acetyltransferase: cysE (KPNIH27_24395).
Step 2: O-Acetyl-L-serine + Hydrogen sulfide => L-Cysteine. O-Acetyl-L-serine + Hydrogen sulfide <=> L-Cysteine + Acetate (R00897, EC 2.5.1.47). Catalysed by cysteine synthase: KPNIH27_05625.

[Further reactions]
- 3-(Methylthio)propanoate => 3-(Methylthio)propanoyl-CoA. ATP + 3-(Methylthio)propanoate + CoA <=> AMP + Diphosphate + 3-(Methylthio)propanoyl-CoA (R10820, EC 6.2.1.44). Catalysed by 3-(methylthio)propionyl---CoA ligase: KPNIH27_09500.
- Dimethyl sulfoxide => Dimethyl sulfide. Dimethyl sulfide + Menaquinone + H2O <=> Dimethyl sulfoxide + Menaquinol (R09501, EC 1.8.5.3). Catalysed by anaerobic dimethyl sulfoxide reductase subunit A: KPNIH27_08525; anaerobic dimethyl sulfoxide reductase subunit B: KPNIH27_08530, KPNIH27_12120; anaerobic dimethyl sulfoxide reductase subunit C: KPNIH27_08535.
- Thiosulfate => Sulfite. Thiosulfate + Cyanide ion <=> Sulfite + Thiocyanate (R01931, EC 2.8.1.1). Catalysed by thiosulfate/3-mercaptopyruvate sulfurtransferase: sseA (KPNIH27_18765); thiosulfate sulfurtransferase: glpE (KPNIH27_23560).
- Taurine => Sulfite. Taurine + 2-Oxoglutarate + Oxygen <=> Sulfite + Aminoacetaldehyde + Succinate + CO2 (R05320, EC 1.14.11.17). Catalysed by taurine dioxygenase: tauD (KPNIH27_05125).

[Other genes on the map]
- KPNIH27_18365: sulfate/thiosulfate transporter subunit [K02045; EC 7.3.2.3]
- KPNIH27_18375: sulfate/thiosulfate transporter subunit [K02046]
- cysW (KPNIH27_18370): sulfate/thiosulfate transporter permease subunit [K02047]
- KPNIH27_18380: thiosulfate transporter subunit [K02048]
- tauB (KPNIH27_05115): taurine transporter ATP-binding subunit [K10831; EC 7.6.2.7]
- tauA (KPNIH27_05110): taurine ABC transporter substrate-binding protein [K15551]
- KPNIH27_05120: taurine transporter subunit [K15552]
- KPNIH27_08735: alkanesulfonate transporter substrate-binding subunit [K15553]
- KPNIH27_14795: ABC transporter substrate-binding protein [K15553]
- KPNIH27_14800: sulfonate ABC transporter substrate-binding protein [K15553]
- KPNIH27_20420: ABC transporter [K15553]
- ssuC (KPNIH27_08725): alkanesulfonate transporter permease subunit [K15554]
- KPNIH27_14790: sulfonate ABC transporter permease [K15554]
- ssuB (KPNIH27_08720): aliphatic sulfonates transport ATP-binding subunit [K15555; EC 7.6.2.14]
- KPNIH27_14785: ABC transporter [K15555; EC 7.6.2.14]
- KPNIH27_24730: sulfate transporter subunit [K23163]

[Modules complete in this genome]
- Cysteine biosynthesis, serine => cysteine (M00021)
- Assimilatory sulfate reduction, sulfate => H2S (M00176)
